Thiamine metabolism in Shewanella baltica
Subsystem of Shewanella_baltica_S14_bc11_testmultiplegenomes (TheMEMOLab/SalmonMicrobialGenomeAtlas_SMGA), a genome-scale metabolic model of Shewanella baltica. It holds 8 reactions and 3 genes.

reaction | equation | compartment | EC | gene rule | PMID
4-amino-2-methyl-5-phosphomethylpyrimidine synthetase | 5-amino-1-(5-phospho-D-ribosyl)imidazole + H2O + NAD+ => 4-Amino-2-methyl-5-phosphomethylpyrimidine + 2 Formate + 3 H+ + NADH | cytosol | - | Shewanella_baltica_S14_bc11__testmultiplegenomes.RAST.CDS.2362 | -
phosphomethylpyrimidine kinase | 4-Amino-2-methyl-5-phosphomethylpyrimidine + ATP => 2-Methyl-4-amino-5-hydroxymethylpyrimidine diphosphate + ADP | cytosol | 2.7.4.7 | Shewanella_baltica_S14_bc11__testmultiplegenomes.RAST.CDS.2361 | -
thiamine-phosphate diphosphorylase | 2-Methyl-4-amino-5-hydroxymethylpyrimidine diphosphate + 4-Methyl-5-(2-phosphoethyl)-thiazole + H+ => Diphosphate + Thiamin monophosphate | cytosol | 2.5.1.3 | Shewanella_baltica_S14_bc11__testmultiplegenomes.RAST.CDS.2361 | -
thiamine-phosphate kinase | ATP + Thiamin monophosphate => ADP + Thiamine diphosphate | cytosol | 2.7.4.16 | Shewanella_baltica_S14_bc11__testmultiplegenomes.RAST.CDS.1173 | -
4-amino-2-methyl-5-phosphomethylpyrimidine synthetase | 5-amino-1-(5-phospho-D-ribosyl)imidazole + S-Adenosyl-L-methionine => 4-Amino-2-methyl-5-phosphomethylpyrimidine + carbon monoxide + 5-Deoxyadenosine + Formate + 2 H+ + L-methionine | cytosol | - | Shewanella_baltica_S14_bc11__testmultiplegenomes.RAST.CDS.2362 | -
RXN-13329.c | glyoxylate + Ammonium => H2O + Iminoglycine | cytosol | - | - | -
hydroxymethylpyrimidine kinase (ATP) | 4-Amino-5-hydroxymethyl-2-methylpyrimidine + ATP => 4-Amino-2-methyl-5-phosphomethylpyrimidine + ADP + H+ | cytosol | 2.7.1.49 | Shewanella_baltica_S14_bc11__testmultiplegenomes.RAST.CDS.2361 | -
thiamine kinase | ATP + Thiamin => ADP + H+ + Thiamin monophosphate | cytosol | 2.7.1.89 | - | -